SRR9206027.asm1 (Gibbons-Lab/2021_microbiome_course_data): Citric Acid Cycle
Organism: an organism or community that the file does not name
16 reactions and 20 genes.
The model file names no subsystems; reactions are grouped by the subsystem or pathway that their identifiers have in BiGG, VMH, KEGG or MetaCyc, so a group may be only a fragment of its pathway.

1. Oxoglutarate dehydrogenase (dihydrolipoamide S-succinyltransferase) (AKGDb), EC 2.3.1.61
   CoA + S Succinyldihydrolipoamide => Dihydrolipoamide + Succinyl-CoA  (cytosol)
   Genes: k141_75_51

2. Succinyl-CoA synthetase (ADP-forming) (SUCOAS), EC 6.2.1.5
   ATP + CoA + Succinate <=> ADP + Phosphate + Succinyl-CoA  (cytosol)
   Genes: k141_98_83 or (k141_46_117 and k141_46_118)

3. FRD, EC 1.3.5.1
   FADH2 + Fumarate => FAD + Succinate  (cytosol)
   Genes: k141_98_88

4. Fumarate reductase (FRD2)
   Fumarate + Menaquinol 8 => Menaquinone 8 + Succinate  (cytosol)
   Genes: k141_98_88

5. Fumarate reductase (FRD3), EC 1.3.99.1
   2-Demethylmenaquinol 8 + Fumarate => 2-Demethylmenaquinone 8 + Succinate  (cytosol)
   Genes: k141_98_88

6. Fumarase (FUM), EC 4.2.1.2
   Fumarate + H2O <=> L-Malate  (cytosol)
   Genes: k141_19_86 or k141_39_189

7. Malate dehydrogenase (MDH), EC 1.1.1.299, 1.1.1.37
   L-Malate + NAD+ <=> H+ + NADH + Oxaloacetate  (cytosol)
   Genes: k141_66_30

8. Citrate synthase (CS), EC 2.3.3.1, 2.3.3.16, 2.3.3.3
   Acetyl-CoA + H2O + Oxaloacetate => Citrate + CoA + H+  (cytosol)
   Genes: k141_25_112

9. Aconitate hydratase (ACONT), EC 4.2.1.3
   Citrate <=> Isocitrate  (cytosol)
   Genes: k141_25_110 or (k141_134_3 and k141_134_4)

10. Aconitase (half-reaction B, Isocitrate hydro-lyase) (ACONTb), EC 4.2.1.3
   Cis-Aconitate + H2O <=> Isocitrate  (cytosol)
   Genes: k141_25_110

11. Isocitrate dehydrogenase (NADP) (ICDHyr), EC 1.1.1.42
   Isocitrate + NADP+ <=> 2-Oxoglutarate + CO2 + NADPH  (cytosol)
   Genes: k141_25_111

12. 2-Oxogluterate dehydrogenase (AKGDH), EC 1.2.1.52, 1.2.4.2, 1.8.1.4, 2.3.1.61
   2-Oxoglutarate + CoA + NAD+ => CO2 + NADH + Succinyl-CoA  (cytosol)
   Genes: k141_131_202 or k141_98_86 or (k141_75_51 and k141_98_86)

13. MNXR84838 (KGD2)
   2-Oxoglutarate + CoA + 2 Oxidized ferredoxin => CO2 + 2 Reduced ferredoxin + H+ + Succinyl-CoA  (cytosol)
   Genes: k141_100_43 and k141_100_44

14. 2 oxoglutarate decarboxylase (OXGDC), EC 4.1.1.71
   2-Oxoglutarate + H+ => CO2 + Succinic semialdehyde  (cytosol)
   Genes: k141_144_4 or k141_50_23

15. Aconitase (half-reaction A, Citrate hydro-lyase) (ACONTa), EC 4.2.1.3
   Citrate <=> Cis-Aconitate + H2O  (cytosol)
   Genes: k141_25_110

16. Succinate dehydrogenase (SUCD1), EC 1.3.5.1
   FADH2 + Fumarate => FAD + Succinate  (cytosol)
   Genes: k141_54_65 or k141_98_88

Genes: k141_25_110, k141_134_3, k141_134_4, k141_131_202, k141_98_86, k141_75_51, k141_25_112, k141_98_88, k141_19_86, k141_39_189, k141_25_111, k141_100_43, k141_100_44, k141_66_30, k141_144_4, k141_50_23, k141_54_65, k141_98_83, k141_46_117, k141_46_118